Pathway: Sulfur relay system - Chlamydia muridarum Nigg3 clone G28.38.1
KEGG pathway cmg04122
Organism: Chlamydia muridarum Nigg3 clone G28.38.1 (Prokaryotes > Bacteria > Chlamydiota > Chlamydia)
The steps and any description are KEGG's general ones. This genome's genes are matched to them by orthology.
Class: Genetic Information Processing > Folding, sorting and degradation

[Genes]
NC81_00495: aminotransferase [K04487; EC 2.8.1.7]
NC81_02680: cysteine desulfurase [K04487; EC 2.8.1.7]
NC81_02830: tRNA 2-thiouridylase [K00566; EC 2.8.1.13]
